Pyruvate metabolism - Aquimarina sp. ERC-38
KEGG pathway aqe00620
Organism: Aquimarina sp. ERC-38 (Prokaryotes > Bacteria > Bacteroidota > Aquimarina)
Genes are placed on KEGG's reference pathway by orthology. The organism may not use every step.
Class: Metabolism > Carbohydrate metabolism

Pyruvate oxidation, pyruvate => acetyl-CoA (module M00307, complete in this genome):
1) Pyruvate + Thiamin diphosphate => 2-(alpha-Hydroxyethyl)thiamine diphosphate. Pyruvate + Thiamin diphosphate <=> 2-(alpha-Hydroxyethyl)thiamine diphosphate + CO2 (R00014, EC 1.2.4.1). Catalysed by pyruvate dehydrogenase E1 component subunit alpha: pdhA (NBT05_08175); pyruvate dehydrogenase E1 component subunit beta: NBT05_00955.
2) 2-(alpha-Hydroxyethyl)thiamine diphosphate + Enzyme N6-(lipoyl)lysine <=> [Dihydrolipoyllysine-residue acetyltransferase] S-acetyldihydrolipoyllysine + Thiamin diphosphate (R03270, EC 1.2.4.1). Catalysed by pyruvate dehydrogenase E1 component subunit alpha: pdhA; pyruvate dehydrogenase E1 component subunit beta: NBT05_00955.
3) [Dihydrolipoyllysine-residue acetyltransferase] S-acetyldihydrolipoyllysine <=> Acetyl-CoA + Enzyme N6-(dihydrolipoyl)lysine. Acetyl-CoA + Enzyme N6-(dihydrolipoyl)lysine <=> CoA + [Dihydrolipoyllysine-residue acetyltransferase] S-acetyldihydrolipoyllysine (R02569, EC 2.3.1.12). Catalysed by pyruvate dehydrogenase E2 component (dihydrolipoyllysine-residue acetyltransferase): NBT05_08180.
- Alternative to steps 1-3: Pyruvate => Acetyl-CoA. Pyruvate + CoA + NAD+ <=> Acetyl-CoA + CO2 + NADH + H+ (R00209, EC 1.2.1.104). Catalysed by pyruvate dehydrogenase E1 component subunit alpha: pdhA; pyruvate dehydrogenase E1 component subunit beta: NBT05_00955; dihydrolipoyl dehydrogenase: lpdA (NBT05_13620), lpdA (NBT05_13775); pyruvate dehydrogenase E2 component (dihydrolipoyllysine-residue acetyltransferase): NBT05_08180.
4) Enzyme N6-(dihydrolipoyl)lysine <=> Enzyme N6-(lipoyl)lysine. Enzyme N6-(dihydrolipoyl)lysine + NAD+ <=> Enzyme N6-(lipoyl)lysine + NADH + H+ (R07618, EC 1.8.1.4). Catalysed by dihydrolipoyl dehydrogenase: lpdA.

Phosphate acetyltransferase-acetate kinase pathway, acetyl-CoA => acetate (module M00579, complete in this genome):
1) Acetyl-CoA <=> Acetyl phosphate. Acetyl-CoA + Orthophosphate <=> CoA + Acetyl phosphate (R00230, EC 2.3.1.8). Catalysed by phosphate acetyltransferase: pta (NBT05_13135).
2) Acetyl phosphate <=> Acetate. ATP + Acetate <=> ADP + Acetyl phosphate (R00315, EC 2.7.2.1). Catalysed by acetate kinase: NBT05_13140.

CAM (Crassulacean acid metabolism), dark (module M00168, complete in this genome):
1) Phosphoenolpyruvate + CO2 => Oxaloacetate. Orthophosphate + Oxaloacetate <=> H2O + Phosphoenolpyruvate + CO2 (R00345, EC 4.1.1.31). Catalysed by phosphoenolpyruvate carboxylase: NBT05_13575.
2) Oxaloacetate <=> (S)-Malate. (S)-Malate + NAD+ <=> Oxaloacetate + NADH + H+ (R00342, EC 1.1.1.37). Catalysed by malate dehydrogenase: mdh (NBT05_18110).

Further reactions:
- (S)-Malate <=> Pyruvate + CO2. (S)-Malate + NADP+ <=> Pyruvate + CO2 + NADPH + H+ (R00216, EC 1.1.1.40). Catalysed by malate dehydrogenase (oxaloacetate-decarboxylating)(NADP+): NBT05_01745.
- Phosphoenolpyruvate => Pyruvate. ATP + Pyruvate <=> ADP + Phosphoenolpyruvate (R00200, EC 2.7.1.40). Catalysed by pyruvate kinase: pyk (NBT05_04815).
- Acetate <=> Acetyl adenylate. ATP + Acetate <=> Diphosphate + Acetyl adenylate (R00316, EC 6.2.1.1). Catalysed by acetyl-CoA synthetase: acs (NBT05_13015).
- Acetyl adenylate <=> Acetyl-CoA. Acetyl adenylate + CoA <=> AMP + Acetyl-CoA (R00236, EC 6.2.1.1). Catalysed by acetyl-CoA synthetase: acs.
- Acetyl-CoA => Acetoacetyl-CoA. 2 Acetyl-CoA <=> CoA + Acetoacetyl-CoA (R00238, EC 2.3.1.9). Catalysed by acetyl-CoA C-acetyltransferase: NBT05_14805.
- Pyruvate => Oxaloacetate. ATP + Pyruvate + HCO3- <=> ADP + Orthophosphate + Oxaloacetate (R00344, EC 6.4.1.1). Catalysed by pyruvate carboxylase: NBT05_17545.
- Acetyl-CoA => Malonyl-CoA. ATP + Acetyl-CoA + HCO3- <=> ADP + Orthophosphate + Malonyl-CoA (R00742, EC 6.4.1.2). Catalysed by acetyl-CoA carboxylase, biotin carboxylase subunit: accC (NBT05_04180), accC (NBT05_13330); acetyl-CoA carboxylase carboxyl transferase subunit alpha: NBT05_18300; acetyl-CoA carboxylase carboxyl transferase subunit beta: accD (NBT05_08720); acetyl-CoA carboxylase biotin carboxyl carrier protein: accB (NBT05_04185).
- Acetyl-CoA => alpha-Isopropylmalate. alpha-Isopropylmalate + CoA <=> Acetyl-CoA + 3-Methyl-2-oxobutanoic acid + H2O (R01213, EC 2.3.3.13). Catalysed by 2-isopropylmalate synthase: NBT05_12925.
- Oxaloacetate <=> Phosphoenolpyruvate. ATP + Oxaloacetate <=> ADP + Phosphoenolpyruvate + CO2 (R00341, EC 4.1.1.49). Catalysed by phosphoenolpyruvate carboxykinase (ATP): pckA (NBT05_14475).
- Phosphoenolpyruvate => Pyruvate. Nucleoside triphosphate + Pyruvate <=> NDP + Phosphoenolpyruvate (R02320, EC 2.7.1.40). Catalysed by pyruvate kinase: pyk.
- (S)-Malate <=> Fumarate. (S)-Malate <=> Fumarate + H2O (R01082, EC 4.2.1.2). Catalysed by fumarate hydratase, class II: fumC (NBT05_12685).
- Ethanol <=> Acetaldehyde. Ethanol + NADP+ <=> Acetaldehyde + NADPH + H+ (R00746, EC 1.1.1.2). Catalysed by alcohol/geraniol dehydrogenase (NADP+): NBT05_15310.
- Methylglyoxal => Pyruvate. Methylglyoxal + NAD+ + H2O <=> Pyruvate + NADH + H+ (R00203, EC 1.2.1.22). Catalysed by lactaldehyde dehydrogenase / glycolaldehyde dehydrogenase: aldA (NBT05_09120).
- (S)-Lactaldehyde => (S)-Lactate. (S)-Lactaldehyde + NAD+ + H2O <=> (S)-Lactate + NADH + H+ (R01446, EC 1.2.1.22). Catalysed by lactaldehyde dehydrogenase / glycolaldehyde dehydrogenase: aldA.

Modules complete in this genome:
- Phosphate acetyltransferase-acetate kinase pathway, acetyl-CoA => acetate (M00579)
- CAM (Crassulacean acid metabolism), dark (M00168)
- Pyruvate oxidation, pyruvate => acetyl-CoA (M00307)
